Phosphatidylethanolamine Biosynthesis PE(24:0/18:0) (SMP0015843, PW016715)

Organism: Homo sapiens
Category: Metabolite Pathway / Metabolic

Steps:
1. Ethanolamine + Adenosine triphosphate => Adenosine diphosphate + Hydrogen Ion + O-Phosphoethanolamine; enzyme: Choline kinase alpha (CHKA); EC 2.7.1.82
2. Cytidine triphosphate + O-Phosphoethanolamine => CDP-Ethanolamine + Pyrophosphate; enzyme: Ethanolamine-phosphate cytidylyltransferase (PCYT2); EC 2.7.7.14
3. CDP-Ethanolamine + DG(24:0/18:0/0:0) => Cytidine monophosphate + PE(24:0/18:0); enzyme: Choline/ethanolaminephosphotransferase 1 (CEPT1)
4. PC(24:0/18:0) + L-Serine => Choline + PS(24:0/18:0); enzyme: Phosphatidylserine synthase 1 (PTDSS1); EC 2.7.8.-
5. PS(24:0/18:0) => PE(24:0/18:0) + Carbon dioxide; enzyme: Phosphatidylserine decarboxylase proenzyme (PISD)

Linked pathways:
Phosphatidylcholine Biosynthesis via PC(24:0/18:0)

Proteins:
Phosphatidylserine synthase 1 (PTDSS1, P48651); Phosphatidylserine decarboxylase proenzyme (PISD, Q9UG56); Ethanolamine-phosphate cytidylyltransferase (PCYT2, Q99447); Choline/ethanolaminephosphotransferase 1 (CEPT1, Q9Y6K0); Choline kinase alpha (CHKA, P35790)

Metabolites:
Adenosine diphosphate; Adenosine triphosphate; CDP-Ethanolamine; Carbon dioxide; Choline; Cytidine monophosphate; Cytidine triphosphate; DG(24:0/18:0/0:0); Ethanolamine; Hydrogen Ion; L-Serine; O-Phosphoethanolamine; PC(24:0/18:0); PE(24:0/18:0); PS(24:0/18:0); Pyrophosphate

Summary:
Phosphatidylethanolamines (PE) are a class of phospholipids that incorporate a phosphoric acid headgroup into a diacylglycerol backbone. They are the second most abundant phospholipid in eukaryotic cell membranes, and contrary to phosphatidylcholine, it is concentrated with phosphatidylserine in the cell membrane's inner leaflet. In Homo sapiens, there exist two phosphatidylethanolamine biosynthesis pathways. In the visualization, all enzymes that are dark green in colour are membrane-localized. The first pathway synthesizes phosphatidylethanolamine from ethanolamine via the Kennedy pathway. First, the cytosol-localized enzyme choline/ethanolamine kinase catalyzes the conversion of choline into phosphocholine. Second, choline-phosphate cytidylyltransferase, localized to the endoplasmic reticulum membrane, catalyzes the conversion of phosphocholine to CDP-choline. Last, choline/ethanolaminephosphotransferase catalyzes phosphatidylcholine biosynthesis from CDP-choline. It requires either magnesium or manganese ions as cofactors. Phosphatidylethanolamine is also synthesized from phosphatidylserine at the mitochondrial inner membrane by phosphatidylserine decarboxylase. Phosphatidylserine, itself, is synthesized using a base-exchange reaction with phosphatidylcholine. This reaction is catalyzed by phosphatidylserine synthase which is located in the endoplasmic reticulum membrane.

References:
PMID 22791820, PMID 10893425, PMID 19915674, PMID 1618328, PMID 16554811, PMID 15489334, PMID 9083101, PMID 14702039